One subsystem of SRR9222191.asm1 (Gibbons-Lab/2021_microbiome_course_data), a genome-scale metabolic model of an organism or community that the file does not name: 8 reactions and 7 genes.
The model file names no subsystems; reactions are grouped by the subsystem or pathway that their identifiers have in BiGG, VMH, KEGG or MetaCyc, so a group may be only a fragment of its pathway.

reaction | equation | compartment | EC | gene rule | PMID
Beta-ureidopropionase | N-Carbamoyl-beta-alanine + H2O + 2 H+ → Beta-Alanine + CO2 + Ammonium | cytosol | 3.5.1.6 | - | -
DCMP deaminase | DCMP + H2O + H+ → DUMP + Ammonium | cytosol | 3.5.4.12 | k79_131_18 or k79_39_16 or k79_68_12 | -
Pyrimidine-nucleoside phosphorylase (cytosine) | Cytosine + Alpha-D-Ribose 1-phosphate ⇌ Cytidine + Phosphate | cytosol | 2.4.2.2 | k79_47_102 | -
ITP:cytidine 5'-phosphotransferase | Cytidine + ITP → CMP + H+ + IDP | cytosol | 2.7.1.48 | k79_14_48 | -
Pyruvate kinase(5) | H+ + IDP + Phosphoenolpyruvate → ITP + Pyruvate | cytosol | 2.7.1.40 | k79_141_84 | -
Uridine kinase (ITP:Uridine) | ITP + Uridine → H+ + IDP + UMP | cytosol | 2.7.1.48 | k79_14_48 | -
RNTR3_2 | CTP + Reduced FMN → DCTP + FMN C17H19N4O9P + H2O | cytosol | - | k79_87_2 | -
RNTR4_2 | Reduced FMN + UTP → DUTP + FMN C17H19N4O9P + H2O | cytosol | - | k79_87_2 | -

Subsystem: Pyrimidine metabolism